One subsystem of HB (cumbof/muODE), a genome-scale metabolic model of an organism or community that the file does not name: 40 reactions and 9 genes.

- 2-Phospho-D-glycerate <=> H2O + Phosphoenolpyruvate in the cytosol. 2-phospho-D-glycerate hydro-lyase (phosphoenolpyruvate-forming) (EC 4.2.1.11), encoded by DS996846_1_91.
- H+ + ADP + Phosphoenolpyruvate => ATP + Pyruvate in the cytosol. ATP:pyruvate 2-O-phosphotransferase (EC 2.7.1.40), encoded by DS996841_1_708.
- H+ + Phosphoenolpyruvate + GDP => Pyruvate + GTP in the cytosol. GTP:pyruvate 2-O-phosphotransferase (EC 2.7.1.40), encoded by DS996841_1_708.
- H+ + Phosphoenolpyruvate + CDP => Pyruvate + CTP in the cytosol. CTP:pyruvate 2-O-phosphotransferase (EC 2.7.1.40), encoded by DS996841_1_708.
- CTP + D-fructose-6-phosphate => H+ + CDP + D-fructose-1,6-bisphosphate in the cytosol. CTP:D-fructose-6-phosphate 1-phosphotransferase (EC 2.7.1.11), encoded by DS996841_1_709.
- D-fructose-1,6-bisphosphate <=> Glycerone-phosphate + Glyceraldehyde3-phosphate in the cytosol. D-fructose-1,6-bisphosphate D-glyceraldehyde-3-phosphate-lyase (glycerone-phosphate-forming) (EC 4.1.2.13), encoded by DS996841_1_637.
- Glyceraldehyde3-phosphate <=> Glycerone-phosphate in the cytosol. D-glyceraldehyde-3-phosphate aldose-ketose-isomerase (EC 5.3.1.1), encoded by DS996841_1_235.
- Sedoheptulose 1,7-bisphosphate <=> Glycerone-phosphate + D-Erythrose4-phosphate in the cytosol. Sedoheptulose 1,7-bisphosphate D-glyceraldehyde-3-phosphate-lyase (EC 4.1.2.13), encoded by DS996841_1_637.
- D-fructose-1-phosphate <=> Glycerone-phosphate + D-Glyceraldehyde in the cytosol. D-Fructose 1-phosphate D-glyceraldehyde-3-phosphate-lyase (EC 4.1.2.13), encoded by DS996841_1_637.
- 1,6-di-O-phosphonato-beta-D-fructofuranose <=> Glycerone-phosphate + Glyceraldehyde3-phosphate in the cytosol. beta-D-fructose-1,6-bisphosphate D-glyceraldehyde-3-phosphate-lyase (glycerone-phosphate-forming) (EC 4.1.2.13), encoded by DS996841_1_637.
- Phosphate + NAD + Glyceraldehyde3-phosphate <=> H+ + NADH + 1,3-Bisphospho-D-glycerate in the cytosol. D-Glyceraldehyde-3-phosphate:NAD+ oxidoreductase(phosphorylating) (EC 1.2.1.12), encoded by DS996848_1_53.
- ATP + 3-Phosphoglycerate <=> ADP + 1,3-Bisphospho-D-glycerate in the cytosol. ATP:3-phospho-D-glycerate 1-phosphotransferase (EC 2.7.2.3), encoded by DS996841_1_236.
- H+ + 1,3-Bisphospho-D-glycerate => DPG in the cytosol. 3-phospho-D-glycerate 1,2-phosphomutase (EC 5.4.2.11), no gene assigned.
- H2O + DPG => Phosphate + 2 H+ + 3-Phosphoglycerate in the cytosol. 2,3-bisphospho-D-glycerate 2-phosphohydrolase (EC 5.4.2.11), no gene assigned.
- 2-Phospho-D-glycerate <=> 3-Phosphoglycerate in the cytosol. 2-Phospho-D-glycerate 2,3-phosphomutase (EC 5.4.2.12), encoded by DS996846_1_82.
- CTP + Sedoheptulose7-phosphate => H+ + CDP + Sedoheptulose 1,7-bisphosphate in the cytosol. CTP:Sedoheptulose 7-phosphate 1-phosphotransferase (EC 2.7.1.11), encoded by DS996841_1_709.
- CTP + D-Tagatose 6-phosphate => H+ + CDP + D-Tagatose 1,6-biphosphate in the cytosol. CTP:D-Tagatose 6-phosphate 1-phosphotransferase (EC 2.7.1.11), encoded by DS996841_1_709.
- CTP + 6-O-phosphonato-beta-D-fructofuranose => H+ + CDP + 1,6-di-O-phosphonato-beta-D-fructofuranose in the cytosol. CTP:D-fructose-6-phosphate 1-phosphotransferase (EC 2.7.1.11), encoded by DS996841_1_709.
- H+ + UDP + Phosphoenolpyruvate => Pyruvate + UTP in the cytosol. UTP:pyruvate 2-O-phosphotransferase (EC 2.7.1.40), encoded by DS996841_1_708.
- UTP + D-fructose-6-phosphate => H+ + UDP + D-fructose-1,6-bisphosphate in the cytosol. UTP:D-fructose-6-phosphate 1-phosphotransferase (EC 2.7.1.11), encoded by DS996841_1_709.
- UTP + Sedoheptulose7-phosphate => H+ + UDP + Sedoheptulose 1,7-bisphosphate in the cytosol. UTP:Sedoheptulose 7-phosphate 1-phosphotransferase (EC 2.7.1.11), encoded by DS996841_1_709.
- UTP + D-Tagatose 6-phosphate => H+ + UDP + D-Tagatose 1,6-biphosphate in the cytosol. UTP:D-Tagatose 6-phosphate 1-phosphotransferase (EC 2.7.1.11), encoded by DS996841_1_709.
- UTP + 6-O-phosphonato-beta-D-fructofuranose => H+ + UDP + 1,6-di-O-phosphonato-beta-D-fructofuranose in the cytosol. UTP:D-fructose-6-phosphate 1-phosphotransferase (EC 2.7.1.11), encoded by DS996841_1_709.
- H+ + Phosphoenolpyruvate + IDP => Pyruvate + ITP in the cytosol. ITP:pyruvate 2-O-phosphotransferase (EC 2.7.1.40), encoded by DS996841_1_708.
- ITP + D-fructose-6-phosphate => H+ + IDP + D-fructose-1,6-bisphosphate in the cytosol. ITP:D-fructose-6-phosphate 1-phosphotransferase (EC 2.7.1.11), encoded by DS996841_1_709.
- ITP + Sedoheptulose7-phosphate => H+ + IDP + Sedoheptulose 1,7-bisphosphate in the cytosol. ITP:Sedoheptulose 7-phosphate 1-phosphotransferase (EC 2.7.1.11), encoded by DS996841_1_709.
- ITP + D-Tagatose 6-phosphate => H+ + IDP + D-Tagatose 1,6-biphosphate in the cytosol. ITP:D-Tagatose 6-phosphate 1-phosphotransferase (EC 2.7.1.11), encoded by DS996841_1_709.
- ITP + 6-O-phosphonato-beta-D-fructofuranose => H+ + IDP + 1,6-di-O-phosphonato-beta-D-fructofuranose in the cytosol. ITP:D-fructose-6-phosphate 1-phosphotransferase (EC 2.7.1.11), encoded by DS996841_1_709.
- H+ + Phosphoenolpyruvate + dADP => Pyruvate + dATP in the cytosol. dATP:pyruvate 2-O-phosphotransferase (EC 2.7.1.40), encoded by DS996841_1_708.
- H+ + Phosphoenolpyruvate + dGDP => Pyruvate + dGTP in the cytosol. dGTP:pyruvate 2-O-phosphotransferase (EC 2.7.1.40), encoded by DS996841_1_708.
- H+ + Phosphoenolpyruvate + NDP => Pyruvate + NTP in the cytosol. NTP:pyruvate O2-phosphotransferase (EC 2.7.1.40), encoded by DS996841_1_708.
- D-glucose-6-phosphate <=> D-fructose-6-phosphate in the cytosol. D-glucose-6-phosphate aldose-ketose-isomerase (EC 5.3.1.9), encoded by DS996842_1_338.
- ATP + D-fructose-6-phosphate => H+ + ADP + D-fructose-1,6-bisphosphate in the cytosol. ATP:D-fructose-6-phosphate 1-phosphotransferase (EC 2.7.1.11), encoded by DS996841_1_709.
- beta-D-Glucose 6-phosphate <=> D-fructose-6-phosphate in the cytosol. beta-D-Glucose 6-phosphate ketol-isomerase (EC 5.3.1.9), encoded by DS996842_1_338.
- ATP + Sedoheptulose7-phosphate => H+ + ADP + Sedoheptulose 1,7-bisphosphate in the cytosol. ATP:Sedoheptulose 7-phosphate 1-phosphotransferase (EC 2.7.1.11), encoded by DS996841_1_709.
- D-glucose-6-phosphate <=> beta-D-Glucose 6-phosphate in the cytosol. alpha-D-Glucose 6-phosphate ketol-isomerase (EC 5.3.1.9), encoded by DS996842_1_338.
- ATP + D-Tagatose 6-phosphate => H+ + ADP + D-Tagatose 1,6-biphosphate in the cytosol. ATP:D-tagatose-6-phosphate 1-phosphotransferase (EC 2.7.1.11), encoded by DS996841_1_709.
- 3-Phospho-D-erythronate <=> H2O + Phosphoenol-4-deoxy-3-tetrulosonate in the cytosol. 3-Phospho-D-erythronate hydro-lyase (EC 4.2.1.11), encoded by DS996846_1_91.
- 6-O-phosphonato-alpha-D-glucopyranose <=> 6-O-phosphonato-beta-D-fructofuranose in the cytosol. alpha-D-Glucose 6-phosphate ketol-isomerase (EC 5.3.1.9), encoded by DS996842_1_338.
- ATP + 6-O-phosphonato-beta-D-fructofuranose => H+ + ADP + 1,6-di-O-phosphonato-beta-D-fructofuranose in the cytosol. ATP:D-fructose-6-phosphate 1-phosphotransferase (EC 2.7.1.11), encoded by DS996841_1_709.

Subsystem: glycolysis I (from glucose 6-phosphate)